One subsystem of AGORA2 Escherichia coli O08, a genome-scale metabolic model of Escherichia coli O08, version 2.01: 13 reactions and 11 genes.

reaction | equation | compartment | EC | gene rule | PMID
ATP:Pantothenate 4-Phosphotransferase | ATP + pantetheine <=> ADP + H+ + Pantetheine 4-phosphate | cytosol | 2.7.1.33 | 1227814.3.3984_7.peg | -
Phosphopantetheine Adenylyltransferase (Ec 2.7.7.3) | ATP + H+ + Pantetheine 4-phosphate => Dephospho-CoA + Diphosphate | cytosol | - | 1227814.3.3638_15.peg | -
Dephospho Coenzyme A Kinase | ATP + Dephospho-CoA => ADP + CoA + H+ | cytosol | 2.7.1.24 | 1227814.3.99_12.peg | -
2 dehydropantoate formaldehyde lyase 3 methyl 2 oxobutanoate forming | 2-Dehydropantoate <=> 3-methyl-2-oxobutanoate + formaldehyde | cytosol | - | C202_RS04610 | -
3-methyl-2-oxobutanoate hydroxymethyltransferase | 3-methyl-2-oxobutanoate + H2O + 5,10-Methylenetetrahydrofolate => 2-Dehydropantoate + 5,6,7,8-Tetrahydrofolate | cytosol | 2.1.2.11 | 1227814.3.130.peg | -
2-dehydropantoate 2-reductase | 2-Dehydropantoate + H+ + NADPH => NADP+ + (R)-Pantoate | cytosol | 1.1.1.169 | 1227814.3.399.peg | -
pantothenate synthase | beta-alanine + ATP + (R)-Pantoate => AMP + H+ + (R)-Pantothenate + Diphosphate | cytosol | 6.3.2.1 | 1227814.3.129.peg | -
Pantothenate Kinase | ATP + (R)-Pantothenate => D-4-Phosphopantothenate + ADP + H+ | cytosol | 2.7.1.33 | 1227814.3.3984_7.peg | -
Phosphopantothenate-Cysteine Ligase | D-4-Phosphopantothenate + ATP + L-cysteine => N-((R)-4-Phosphopantothenoyl)-L-cysteine + AMP + H+ + Diphosphate | cytosol | 6.3.2.-, 6.3.2.5 | C202_RS06475 | -
Phosphopantothenoylcysteine Decarboxylase | N-((R)-4-Phosphopantothenoyl)-L-cysteine + H+ => CO2 + Pantetheine 4-phosphate | cytosol | 4.1.1.36 | 1227814.3.3644.peg | -
(R)-4-Phosphopantothenate:L-Cysteine Ligase Ec:6.3.2.5 | D-4-Phosphopantothenate + CTP + L-cysteine => N-((R)-4-Phosphopantothenoyl)-L-cysteine + CMP + H+ + Diphosphate | cytosol | 6.3.2.5 | 1227814.3.3644.peg | -
acyl-carrier protein synthase | apoprotein + CoA => acyl carrier protein + H+ + adenosine 3,5-bismonophosphate(4-) | cytosol | 2.7.8.7 | C202_RS11810 | -
[acyl-carrier-protein] phosphodiesterase | acyl carrier protein + H2O => apoprotein + H+ + Pantetheine 4-phosphate | cytosol | 3.1.4.14 | C202_RS22135 | -

Genes: C202_RS04610, C202_RS11810, C202_RS22135, 1227814.3.99_12.peg, 1227814.3.399.peg, 1227814.3.130.peg, 1227814.3.129.peg, 1227814.3.3984_7.peg, 1227814.3.3644.peg, C202_RS06475, 1227814.3.3638_15.peg

Subsystem: CoA synthesis